One carbon pool by folate - Capnocytophaga sp. oral taxon 902
KEGG pathway capo00670
Organism: Capnocytophaga sp. oral taxon 902 (Prokaryotes > Bacteria > Bacteroidota > Capnocytophaga)
The steps and any description are KEGG's general ones. This genome's genes are matched to them by orthology.
Class: Metabolism > Metabolism of cofactors and vitamins

C1-unit interconversion, prokaryotes (module M00140, complete in this genome):
(1) Tetrahydrofolate <=> 5,10-Methylenetetrahydrofolate. 5,10-Methylenetetrahydrofolate + Glycine + H2O <=> Tetrahydrofolate + L-Serine (R00945, EC 2.1.2.1). Catalysed by glycine hydroxymethyltransferase: HW278_10315.
(2) 5,10-Methylenetetrahydrofolate <=> 5,10-Methenyltetrahydrofolate. 5,10-Methylenetetrahydrofolate + NADP+ <=> 5,10-Methenyltetrahydrofolate + NADPH (R01220, EC 1.5.1.5). Catalysed by methylenetetrahydrofolate dehydrogenase (NADP+) / methenyltetrahydrofolate cyclohydrolase: folD (HW278_00425).
(3) 5,10-Methenyltetrahydrofolate <=> 10-Formyltetrahydrofolate. 5,10-Methenyltetrahydrofolate + H2O <=> 10-Formyltetrahydrofolate + H+ (R01655, EC 3.5.4.9). Catalysed by methylenetetrahydrofolate dehydrogenase (NADP+) / methenyltetrahydrofolate cyclohydrolase: folD.
(4) 10-Formyltetrahydrofolate <=> Tetrahydrofolate. Tetrahydrofolate + Formate + ATP <=> ADP + Orthophosphate + 10-Formyltetrahydrofolate (R00943, EC 6.3.4.3). Catalysed by formate--tetrahydrofolate ligase: HW278_03545.

Methionine degradation (module M00035, partly present):
(1) L-Methionine => S-Adenosyl-L-methionine. Orthophosphate + Diphosphate + S-Adenosyl-L-methionine <=> ATP + L-Methionine + H2O (R00177, EC 2.5.1.6). Catalysed by S-adenosylmethionine synthetase: HW278_02645.
(2) S-Adenosyl-L-methionine => S-Adenosyl-L-homocysteine. S-Adenosyl-L-methionine + DNA cytosine <=> S-Adenosyl-L-homocysteine + 5-Methylcytosine in DNA (R04858, EC 2.1.1.37). Catalysed by DNA (cytosine-5)-methyltransferase 1: HW278_04360, HW278_05530.
(3) S-Adenosyl-L-homocysteine => L-Homocysteine. Reaction R00192. No gene is listed for this step.
(4) L-Serine + L-Homocysteine => L-Cystathionine. L-Serine + L-Homocysteine <=> L-Cystathionine + H2O (R01290, EC 4.2.1.22). Catalysed by cystathionine beta-synthase: HW278_00205.

Further reactions:
* 5,10-Methylenetetrahydrofolate <=> Dihydrofolate. dUMP + 5,10-Methylenetetrahydrofolate <=> Dihydrofolate + dTMP (R02101, EC 2.1.1.45). Catalysed by thymidylate synthase: HW278_07965.
* Dihydrofolate <=> Tetrahydrofolate. Tetrahydrofolate + NAD+ <=> Dihydrofolate + NADH + H+ (R00936, EC 1.5.1.3). Catalysed by dihydrofolate reductase: HW278_03770.
* Dihydrofolate <=> Tetrahydrofolate. Tetrahydrofolate + NADP+ <=> Dihydrofolate + NADPH + H+ (R00939, EC 1.5.1.3). Catalysed by dihydrofolate reductase: HW278_03770.
* 5,10-Methylenetetrahydrofolate => 5-Methyltetrahydrofolate. 5-Methyltetrahydrofolate + NAD+ <=> 5,10-Methylenetetrahydrofolate + NADH + H+ (R07168, EC 1.5.1.54). Catalysed by methylenetetrahydrofolate reductase (NADH): metF (HW278_03350).
* Folinic acid => 5,10-Methenyltetrahydrofolate. ATP + Folinic acid + H+ <=> ADP + Orthophosphate + 5,10-Methenyltetrahydrofolate (R02301, EC 6.3.3.2). Catalysed by 5-formyltetrahydrofolate cyclo-ligase: HW278_00350.
* 5,10-Methenyltetrahydrofolate => Tetrahydrofolate. 5'-Phosphoribosylglycinamide + 5,10-Methenyltetrahydrofolate + H2O <=> 5'-Phosphoribosyl-N-formylglycinamide + Tetrahydrofolate (R04326, EC 2.1.2.2). Catalysed by phosphoribosylglycinamide formyltransferase 1: purN (HW278_05120).
* 10-Formyltetrahydrofolate <=> Tetrahydrofolate. 10-Formyltetrahydrofolate + 5'-Phosphoribosylglycinamide <=> Tetrahydrofolate + 5'-Phosphoribosyl-N-formylglycinamide (R04325, EC 2.1.2.2). Catalysed by phosphoribosylglycinamide formyltransferase 1: purN.
* 10-Formyltetrahydrofolate <=> Tetrahydrofolate. 10-Formyltetrahydrofolate + 1-(5'-Phosphoribosyl)-5-amino-4-imidazolecarboxamide <=> Tetrahydrofolate + 1-(5'-Phosphoribosyl)-5-formamido-4-imidazolecarboxamide (R04560, EC 2.1.2.3). Catalysed by phosphoribosylaminoimidazolecarboxamide formyltransferase / IMP cyclohydrolase: purH (HW278_09975).
* Folate => Tetrahydrofolate. Tetrahydrofolate + 2 NAD+ <=> Folate + 2 NADH + 2 H+ (R00937, EC 1.5.1.3). Catalysed by dihydrofolate reductase: HW278_03770.
* Folate => Tetrahydrofolate. Tetrahydrofolate + 2 NADP+ <=> Folate + 2 NADPH + 2 H+ (R00940, EC 1.5.1.3). Catalysed by dihydrofolate reductase: HW278_03770.
* Folate <=> Dihydrofolate. Dihydrofolate + NAD+ <=> Folate + NADH + H+ (R02235, EC 1.5.1.3). Catalysed by dihydrofolate reductase: HW278_03770.
* Folate <=> Dihydrofolate. Dihydrofolate + NADP+ <=> Folate + NADPH + H+ (R02236, EC 1.5.1.3). Catalysed by dihydrofolate reductase: HW278_03770.

Other genes on the map:
* lpdA (HW278_00945): dihydrolipoyl dehydrogenase [K00382; EC 1.8.1.4]
* lpdA (HW278_01065): dihydrolipoyl dehydrogenase [K00382; EC 1.8.1.4]
* gcvH (HW278_02205): glycine cleavage system protein GcvH [K02437]

Modules complete in this genome:
* C1-unit interconversion, prokaryotes (M00140)
